One subsystem of bin88.mdl (vicru93/Community-scale-metabolic-modelling-in-AD), a genome-scale metabolic model of an organism or community that the file does not name: 11 reactions and 18 genes.
The model file names no subsystems; reactions are grouped by the subsystem or pathway that their identifiers have in BiGG, VMH, KEGG or MetaCyc, so a group may be only a fragment of its pathway.

1. Pyruvate:carbon-dioxide ligase (ADP-forming), EC 6.4.1.1
   ATP + Pyruvate + H2CO3 <-> ADP + Phosphate + Oxaloacetate + H+  (cytosol)
   Genes: bin88.fa_assembly.RAST.CDS.2363_mRNA and bin88.fa_assembly.RAST.CDS.2363

2. (S)-malate:NAD+ oxidoreductase, EC 1.1.1.299, 1.1.1.37
   NAD + L-Malate <-> NADH + Oxaloacetate + H+  (cytosol)
   Genes: bin88.fa_assembly.RAST.CDS.1472_mRNA and bin88.fa_assembly.RAST.CDS.1472

3. acetyl-CoA:oxaloacetate C-acetyltransferase (thioester-hydrolysing), EC 2.3.3.16, 2.3.3.3, 2.3.3.1, 4.1.3.7
   H2O + Acetyl-CoA + Oxaloacetate -> CoA + H+ + Citrate  (cytosol)
   Genes: bin88.fa_assembly.RAST.CDS.1471 and bin88.fa_assembly.RAST.CDS.1471_mRNA

4. citrate hydro-lyase (cis-aconitate-forming), EC 4.2.1.4, 4.2.1.3
   Citrate <-> H2O + cis-Aconitate  (cytosol)
   Genes: bin88.fa_assembly.RAST.CDS.645_mRNA and bin88.fa_assembly.RAST.CDS.645

5. isocitrate hydro-lyase (cis-aconitate-forming), EC 4.2.1.3
   Isocitrate <-> H2O + cis-Aconitate  (cytosol)
   Genes: bin88.fa_assembly.RAST.CDS.645_mRNA and bin88.fa_assembly.RAST.CDS.645

6. Succinate:CoA ligase (ADP-forming), EC 6.2.1.5
   ATP + CoA + Succinate <-> ADP + Phosphate + Succinyl-CoA  (cytosol)
   Genes: bin88.fa_assembly.RAST.CDS.1190 and bin88.fa_assembly.RAST.CDS.1265 and bin88.fa_assembly.RAST.CDS.1190_mRNA and bin88.fa_assembly.RAST.CDS.1265_mRNA

7. (S)-malate hydro-lyase (fumarate-forming), EC 4.2.1.2
   L-Malate <-> H2O + Fumarate  (cytosol)
   Genes: bin88.fa_assembly.RAST.CDS.2035_mRNA and bin88.fa_assembly.RAST.CDS.2035

8. Isocitrate:NADP+ oxidoreductase (decarboxylating), EC 1.1.1.42
   NADP + Isocitrate <-> NADPH + H+ + Oxalosuccinate  (cytosol)
   Genes: bin88.fa_assembly.RAST.CDS.235 and bin88.fa_assembly.RAST.CDS.235_mRNA

9. oxalosuccinate carboxy-lyase (2-oxoglutarate-forming), EC 1.1.1.42, 4.1.1.-
   H+ + Oxalosuccinate -> CO2 + 2-Oxoglutarate  (cytosol)
   Genes: bin88.fa_assembly.RAST.CDS.235 and bin88.fa_assembly.RAST.CDS.235_mRNA

10. 2-Oxoglutarate:Thiamin diphosphate 2-oxidoreductase(decarboxylating, EC 1.2.4.2
   2-Oxoglutarate + TPP + H+ -> CO2 + 3-Carboxy-1-hydroxypropyl-ThPP  (cytosol)
   Genes: bin88.fa_assembly.RAST.CDS.934 and bin88.fa_assembly.RAST.CDS.934_mRNA

11. 3-Carboxy-1-hydroxypropyl-ThPP:lipoamde, EC 1.2.4.2
   Lipoamide + 3-Carboxy-1-hydroxypropyl-ThPP <-> TPP + S-Succinyldihydrolipoamide  (cytosol)
   Genes: bin88.fa_assembly.RAST.CDS.934 and bin88.fa_assembly.RAST.CDS.934_mRNA

Subsystem: Citrate cycle (TCA cycle)